One subsystem of Eubacterium_5 (cgj-tang/MAMBO_MCMC_run), a genome-scale metabolic model of an organism or community that the file does not name: 3 reactions and 3 genes.
The model file names no subsystems; reactions are grouped by the subsystem or pathway that their identifiers have in BiGG, VMH, KEGG or MetaCyc, so a group may be only a fragment of its pathway.

1. (S)-3-Hydroxybutanoyl-CoA:NAD+ oxidoreductase, EC 1.1.1.211, 1.1.1.35
   NAD + (S)-3-Hydroxybutyryl-CoA <=> NADH + H+ + Acetoacetyl-CoA  (cytosol_0)
   Genes: (kb|g.1781.peg.317) and (kb|g.1781.peg.317)

2. Acetyl-CoA:acetyl-CoA C-acetyltransferase, EC 2.3.1.9
   2 Acetyl-CoA <=> CoA + Acetoacetyl-CoA  (cytosol_0)
   Genes: kb|g.1781.peg.1761

3. (S)-3-Hydroxybutanoyl-CoA hydro-lyase, EC 4.2.1.-, 4.2.1.17, 4.2.1.55
   (S)-3-Hydroxybutyryl-CoA <=> H2O + Crotonyl-CoA  (cytosol_0)
   Genes: kb|g.1781.peg.2

Subsystem: Fatty Acid Degradation